EMBL GEMs Lactococcus garvieae ATCC 49156: genome-scale metabolic model of Lactococcus garvieae ATCC 49156
Built automatically with CarveMe from the RefSeq genome (Machado et al. 2018, PMID 30192979).

The model has 1014 reactions, 771 metabolites and 438 genes. Metabolites by compartment: cytosol 564, extracellular space 123, periplasm 84.
The model file names no subsystems; reactions are grouped by the subsystem or pathway that their identifiers have in BiGG, VMH, KEGG or MetaCyc, so a group may be only a fragment of its pathway.

Subsystems (reactions, genes):
- Exchange and demand reactions: 125, 0
- Cell Envelope Biosynthesis: 111, 34
- Transport: 69, 63
- Nucleotide Salvage Pathway: 68, 34
- Cofactor and Prosthetic Group Biosynthesis: 67, 48
- Glycerophospholipid metabolism: 66, 9
- Alternate Carbon Metabolism: 55, 44
- Transport, Inner Membrane: 48, 26
- Transport, extracellular: 33, 20
- Transport, Outer Membrane Porin: 25, 1
- Purine and Pyrimidine Biosynthesis: 21, 23
- Methionine Metabolism: 20, 6
- Glycolysis / Gluconeogenesis: 18, 27
- Inorganic Ion Transport and Metabolism: 15, 9
- Oxidative Phosphorylation: 12, 11
- Tyrosine, Tryptophan, and Phenylalanine Metabolism: 12, 9
- Pentose phosphate pathway: 11, 10
- Murein Recycling: 10, 1
- Cysteine Metabolism: 10, 6
- Carbohydrates and related molecules: 10, 8
- Reactions with no subsystem: 10, 8
- Pyruvate metabolism: 9, 7
- Valine, leucine, and isoleucine metabolism: 9, 3
- Folate Metabolism: 9, 6
- Membrane Metabolism: 9, 0
- Membrane Lipid Metabolism: 8, 9
- Nucleotides and nucleic acids: 8, 6
- Arginine and proline metabolism: 7, 6
- Glycine and Serine Metabolism: 7, 7
- Murein Biosynthesis: 7, 4
- Threonine and Lysine Metabolism: 6, 4
- Sterol Biosynthesis: 6, 3
- Alanine and Aspartate Metabolism: 5, 7
- Nucleotide Metabolism: 4, 4
- Methylglyoxal Metabolism: 4, 4
- Pyrimidine metabolism: 4, 3
- Lipopolysaccharide Biosynthesis / Recycling: 4, 0
- Galactose metabolism: 3, 3
- Amino Acid Metabolism: 3, 2
- Starch and sucrose metabolism: 3, 4
- Butanoate metabolism: 3, 1
- Membrane bioenergetics: 3, 4
- Fatty Acid Metabolism: 3, 0
- Citric Acid Cycle: 3, 2
- Glycine, serine, alanine, and threonine metabolism: 3, 1
- PHAs Metabolism: 2, 0
- Sulfur metabolism: 2, 0
- Other Amino Acid Metabolism: 2, 2
- Purine metabolism: 2, 2
- Folate biosynthesis: 2, 1
- Energy Metabolism: 2, 0
- Phosphate and sulfur: 2, 1
- Transport, Outer Membrane: 2, 1
- Glutamate metabolism: 2, 1
- Anaplerotic Reactions: 2, 3
- Amino acids and related molecules: 2, 1
- Vitamins and Cofactor Biosynthesis: 2, 2
- NAD Metabolism: 2, 3
- Biomass and maintenance functions: 2, 4
- TCA cycle: 2, 3
- Gluconeogenesis: 2, 1
- Ubiquinone and other terpenoid-quinone biosynthesis: 1, 1
- Benzoate degradation: 1, 1
- Carbohydrate Metabolism: 1, 1
- Vitamins & Cofactor Biosynthesis: 1, 1
- Pyruvate Met: 1, 1
- Nucleotides: 1, 1
- Coenzymes and prosthetic groups: 1, 0
- Purine metabolism (De novo): 1, 2
- Stickland Reaction: 1, 0
- Glycerolipid metabolism: 1, 1
- ARG transport: 1, 1
- Alanine, aspartate and glutamate metabolism: 1, 1
- Alternate Carbon and Nitrogen source, Amines and Polyamines Metabolism: 1, 0
- Nitrogen metabolism: 1, 1
- Phenylacetyl-CoA pathway: 1, 0
- Tetrahydrobiopterin: 1, 1
- Fatty acid synthesis: 1, 0
- Fructose and mannose metabolism: 1, 2
- Glycine, serine and threonine metabolism: 1, 0
- One carbon pool by folate: 1, 0
- Glyoxylate Metabolism: 1, 1
- Glyoxylate and dicarboxylate metabolism: 1, 1
- Calvin cycle/Pentose phosphate pathway: 1, 1
- Glutathione metabolism: 1, 1
- ATP-driven transport: 1, 1
- Nicotinate and nicotinamide metabolism: 1, 1
- Phenylalanine metabolism: 1, 0
- Homogentisate Pathway: 1, 0
- Propanoate metabolism: 1, 0
- Central Metabolism: 1, 1
- CoA Biosynthesis: 1, 1
- Histidine metabolism: 1, 1
- Glycogen and sucrose metabolism: 1, 0
- Oxidoreduction of electron transfer metabolites: 1, 0
- Lipopolysaccharide biosynthesis: 1, 1
- Aminosugar metabolism: 1, 1

Biomass reaction Biomass reaction: 0.000215957 10-Formyltetrahydrofolate + 0.497466 L-Alanine + 0.000215957 S-Adenosyl-L-methionine + 0.286451 L-Arginine + 0.233442 L-Asparagine + 0.233442 L-Aspartate + 52.4155 ATP + 0.00504062 Calcium + 0.00504062 Chloride + 0.000557809 Coenzyme A + 9.68419e-05 Co2+ + 0.129292 CTP + 0.000686609 Cu2+ + 0.0886878 L-Cysteine + 0.0253397 DATP + 0.0261638 DCTP + 0.0261638 DGTP + 0.0253397 DTTP + 0.000215957 Flavin adenine dinucleotide oxidized + 0.00650293 Fe2+ + 0.00756142 Fe3+ + 0.254849 L-Glutamine + 0.254849 L-Glutamate + 0.59329 Glycine + 0.208303 GTP + 47.0666 H2O + 0.0917461 L-Histidine + 0.281354 L-Isoleucine + 0.189029 Potassium + 0.436303 L-Leucine + 0.332324 L-Lysine + 0.148832 L-Methionine + 0.00840103 Magnesium + 0.000215957 5,10-Methylenetetrahydrofolate + 0.000669178 Mn2+ + 9.68419e-05 Menaquinol 8 + 0.00177318 Nicotinamide adenine dinucleotide + 0.000432883 Nicotinamide adenine dinucleotide phosphate + 0.179414 L-Phenylalanine + 0.214074 L-Proline + 0.000215957 Pyridoxal 5'-phosphate + 0.000215957 Riboflavin + 0.208977 L-Serine + 0.004201 Sulfate + 0.000215957 5,6,7,8-Tetrahydrofolate + 0.000215957 Thiamine diphosphate + 0.245675 L-Threonine + 0.0550478 L-Tryptophan + 0.133541 L-Tyrosine + 0.0968419 Undecaprenyl-diphospho-N-acetylmuramoyl-(N-acetylglucosamine)-L-ala-D-glu-meso-2,6-diaminopimeloyl-D-ala-D-ala + 0.139553 UTP + 0.409798 L-Valine + 0.000330231 Zinc => 52.2462 ADP + 52.2462 H+ + 52.242 Phosphate + 0.749462 Diphosphate